Peptidoglycan biosynthesis - Bacillus sp. R45
KEGG pathway bacx00550
Organism: Bacillus sp. R45 (Prokaryotes > Bacteria > Bacilli > Bacillus)
The steps and any description are KEGG's general ones. This genome's genes are matched to them by orthology.
Only part of this genome's gene assignments is listed here.
Class: Metabolism > Glycan biosynthesis and metabolism

Peptidoglycan is a macromolecule made of long aminosugar strands cross-linked by short peptides. It forms the cell wall in bacteria surrounding the cytoplasmic membrane. The glycan strands are typically comprised of repeating N-acetylglucosamine (GlcNAc) and N-acetylmuramic acid (MurNAc) disaccharides. Each MurNAc is linked to a peptide of three to five amino acid residues. Disaccharide subunits are first assembled on the cytoplasmic side of the bacterial membrane on a polyisoprenoid anchor (lipid I and II). Polymerization of disaccharide subunits by transglycosylases and cross-linking of glycan strands by transpeptidases occur on the other side of the membrane. Bacterial cell wall biosynthesis inhibitors form a major class of antibiotics.

## Genes
pbpB (L3V45_07500): penicillin-binding protein 2B [K08724]
pbpA (L3V45_12215): penicillin-binding protein A [K21465]
